One subsystem of Coproplasma_avistercoris_corn_gapFilled_adapted (ParkinsonLab/Chicken_microbiome), a genome-scale metabolic model of an organism or community that the file does not name: 4 reactions and 4 genes.

- Phosphate + Propionyl-CoA ⇌ CoA + Propionyl phosphate in the cytosol. propanoyl-CoA:phosphate propanoyltransferase (EC 2.3.1.222), encoded by k141_741_11736_10735.
- NAD + Glycerol ⇌ H+ + NADH + D-Glyceraldehyde in the cytosol. Glycerol:NAD+ oxidoreductase (EC 1.1.1.21, 1.1.1.139), encoded by k141_526_7344_8171 or k141_657_650_3214.
- H+ + NADH + Propanal ⇌ NAD + Optal in the cytosol. Propane-1,3-diol:NAD+ 1-oxidoreductase (EC 1.1.1.202), encoded by k141_657_650_3214.
- H+ + ATP + Isobutyrate ⇌ ADP + 2-Methylpropionyl phosphate in the cytosol. ATP:branched-chain-fatty-acid 1-phosphotransferase (EC 2.7.2.7, 2.7.2.1, 2.7.2.15, 2.7.2.14), encoded by k141_741_10713_9517.

Subsystem: (S)-propane-1,2-diol degradation